Path2Models BMID000000142798: Propanoate metabolism
Organism: Enterobacter cloacae subsp. cloacae ENHKU01
19 reactions and 23 genes.
The model assigns no subsystems; reactions are grouped by the KEGG pathway of their KEGG reaction, so a group may be only a fragment of its pathway. Arrows are two-way because the pipeline did not curate directions.

1. Acetyl-CoA:acetyl-CoA C-acetyltransferase (MNXR341_i), EC 2.3.1.16, 2.3.1.9
   CoA + acetoacetyl-CoA(4-) <=> 2 acetyl-CoA(4-)  (intracellular)
   Genes: ECENHK_09225 or ECENHK_18080
   KEGG R00238

2. Acetyl-CoA:carbon-dioxide ligase (ADP-forming) (MNXR358_i), EC 6.4.1.2
   H(+) + malonyl-CoA(5-) + ADP + phosphate <=> acetyl-CoA(4-) + ATP + bicarbonate  (intracellular)
   Genes: ECENHK_04375 or ECENHK_15660 or ECENHK_20000 or ECENHK_20005
   KEGG R00742

3. 3-Oxopropanoate:NAD+ oxidoreductase (decarboxylating, CoA-acetylating) (MNXR3607_i), EC 1.2.1.-, 1.2.1.18, 1.2.1.27
   CoA + 3-oxopropanoate + NAD(+) <=> NADH(2-) + CO(2) + acetyl-CoA(4-)  (intracellular)
   Genes: ECENHK_16355
   KEGG R00705

4. 3-Oxopropanoate:NADP+ oxidoreductase (decarboxylating, CoA-acetylating) (MNXR5704_i), EC 1.2.1.-, 1.2.1.18
   CO(2) + acetyl-CoA(4-) + NADPH <=> CoA + 3-oxopropanoate + NADP(+)  (intracellular)
   Genes: ECENHK_16355
   KEGG R00706

5. beta-alanine:2-oxoglutarate aminotransferase (MNXR32735_i), EC 2.6.1.19, 2.6.1.55
   3-oxopropanoate + L-glutamate <=> beta-alanine zwitterion + 2-oxoglutarate  (intracellular)
   Genes: ECENHK_01450 or ECENHK_09920
   KEGG R00908

6. L-Alanine:3-oxopropanoate aminotransferase (MNXR738_i), EC 2.6.1.18
   3-oxopropanoate + L-alanine zwitterion <=> beta-alanine zwitterion + pyruvate  (intracellular)
   Genes: ECENHK_01450 or ECENHK_09920
   KEGG R00907

7. 3-oxopropanoate:NADP+ oxidoreductase (CoA-malonylating) (MNXR8994_i), EC 1.2.1.-, 1.2.1.18, 1.2.1.75
   H(+) + malonyl-CoA(5-) + NADPH <=> CoA + 3-oxopropanoate + NADP(+)  (intracellular)
   Genes: ECENHK_16355
   KEGG R00740

8. (S)-Methylmalonate semialdehyde:NAD+ oxidoreductase (CoA-propanoylating) (MNXR3609_i), EC 1.2.1.27
   CoA + NAD(+) + (S)-methylmalonate semialdehyde <=> NADH(2-) + CO(2) + propionyl-CoA(4-)  (intracellular)
   Genes: ECENHK_16355
   KEGG R00935

9. 3-Oxopropanoate:NAD+ oxidoreductase (decarboxylating, CoA-acetylating) (MNXR15324_i), EC 1.2.1.18
   H(+) + NADH(2-) + (R)-methylmalonyl-CoA(5-) <=> CoA + NAD(+) + (S)-methylmalonate semialdehyde  (intracellular)
   Genes: ECENHK_16355
   KEGG R03381

10. propanoyl-CoA:phosphate propanoyltransferase (MNXR4501_i), EC 2.3.1.8, 2.3.1.n10
   CoA + propanoyl phosphate <=> propionyl-CoA(4-) + phosphate  (intracellular)
   Genes: ECENHK_15525
   KEGG R00921

11. propanoyl-CoA:formate C-propanoyltransferase (MNXR3938_i), EC 2.3.1.54
   formate + propionyl-CoA(4-) <=> CoA + 2-oxobutanoate  (intracellular)
   Genes: ECENHK_07135 or ECENHK_07610 or ECENHK_19380
   KEGG R06987

12. Propionyladenylate:CoA propionyltransferase (MNXR5630_i), EC 6.2.1.1, 6.2.1.17
   H(+) + AMP + propionyl-CoA(4-) <=> CoA + propanoyl-AMP(1-)  (intracellular)
   Genes: ECENHK_01715
   KEGG R00926

13. ATP:propanoate adenylyltransferase (MNXR5887_i), EC 2.8.3.1, 6.2.1.1, 6.2.1.17
   H(+) + ATP + propionate <=> diphosphate(3-) + propanoyl-AMP(1-)  (intracellular)
   Genes: ECENHK_01715
   KEGG R01354

14. 3-Hydroxypropionyl-CoA hydro-lyase (MNXR4458_i), EC 4.2.1.116, 4.2.1.17
   H2O + acryloyl-CoA(4-) <=> 3-hydroxypropanoyl-CoA(4-)  (intracellular)
   Genes: ECENHK_10330 or ECENHK_15745 or ECENHK_21130
   KEGG R03045

15. glycerone-phosphate phosphate-lyase (methylglyoxal-forming) (MNXR3520_i), EC 4.2.3.3
   methylglyoxal + phosphate <=> glycerone phosphate  (intracellular)
   Genes: ECENHK_07870
   KEGG R01016

16. ATP:propanoate phosphotransferase (MNXR4375_i), EC 2.7.2.1, 2.7.2.15
   ATP + propionate <=> propanoyl phosphate + ADP  (intracellular)
   Genes: ECENHK_19385 or ECENHK_15520
   KEGG R01353

17. (2S,3R)-3-Hydroxybutane-1,2,3-tricarboxylate hydro-lyase (MNXR3548_i), EC 4.2.1.99
   (2S,3R)-3-hydroxybutane-1,2,3-tricarboxylate <=> (Z)-but-2-ene-1,2,3-tricarboxylate + H2O  (intracellular)
   Genes: ECENHK_04005
   KEGG R04425

18. Succinate:CoA ligase (ADP-forming) (MNXR4958_i), EC 6.2.1.4, 6.2.1.5
   ADP + phosphate + succinyl-CoA(5-) <=> CoA + succinate(2-) + ATP  (intracellular)
   Genes: ECENHK_06625 or ECENHK_06630
   KEGG R00405

19. Succinate:CoA ligase (GDP-forming) (MNXR55927_i), EC 6.2.1.4
   H(+) + CoA + succinate(2-) + GTP <=> GDP(2-) + phosphate + succinyl-CoA(5-)  (intracellular)
   Genes: ECENHK_06625 or ECENHK_06630
   KEGG R00432